Pyrimidine synthesis in Leptotrichia goodfellowii DSM 19756
Subsystem of AGORA2 Leptotrichia goodfellowii DSM 19756, a genome-scale metabolic model of Leptotrichia goodfellowii DSM 19756, version 2.01. It holds 21 reactions and 15 genes.
Reactions are grouped by the subsystem they have in other AGORA2 strains.

reaction | equation | compartment | EC | gene rule | PMID
aspartate carbamoyltransferase | L-aspartate + Carbamoyl phosphate → N-Carbamoyl-L-aspartate + H+ + phosphate | cytoplasm | 2.1.3.2 | LEPGO_RS0105805 or LEPGO_RS0105810 | -
Dihydroorotase | (S)-dihydroorotate + H2O ⇌ N-Carbamoyl-L-aspartate + H+ | cytoplasm | 3.5.2.3 | LEPGO_RS0105820 | -
CTP Synthase (Glutamine) | ATP + L-glutamine + H2O + UTP → ADP + CTP + L-glutamate + 2 H+ + phosphate | cytoplasm | 6.3.4.2 | LEPGO_RS0105450 | -
dihydoorotic acid dehydrogenase (quinone8) | (S)-dihydroorotate + Ubiquinone-8 → Orotate + Ubiquinol-8 | cytoplasm | 1.3.5.2 | LEPGO_RS0100740 and unknown gene | -
dihydroorotic acid (menaquinone-8) | (S)-dihydroorotate + Menaquinone 8 → Menaquinol 8 + Orotate | cytoplasm | 1.3.5.2 | LEPGO_RS0100740 and unknown gene | -
Orotidine-5-Phosphate Decarboxylase | H+ + Orotidine 5-phosphate → CO2 + UMP | cytoplasm | 4.1.1.23 | LEPGO_RS0105815 | -
Uridine Kinase (ATP:Uridine) | ATP + Uridine → ADP + H+ + UMP | cytoplasm | 2.7.1.213, 2.7.1.48 | LEPGO_RS0109400 | -
cytidine kinase (dCTP:Cytidine) | Cytidine + dCTP → CMP + dCDP + H+ | cytoplasm | 2.7.1.48 | LEPGO_RS0109400 | -
cytidine kinase (dUTP:Cytidine) | Cytidine + dUTP → CMP + dUDP + H+ | cytoplasm | 2.7.1.48 | LEPGO_RS0109400 | -
cytidine kinase (dATP:Cytidine) | Cytidine + dATP → CMP + dADP + H+ | cytoplasm | 2.7.1.48 | LEPGO_RS0109400 | -
cytidine kinase (dGTP:Cytidine) | Cytidine + dGTP → CMP + dGDP + H+ | cytoplasm | 2.7.1.48 | LEPGO_RS0109400 | -
cytidine kinase (dTTP:Cytidine) | Cytidine + dTTP → CMP + dTDP + H+ | cytoplasm | 2.7.1.48 | LEPGO_RS0109400 | -
uridine kinase (GTP:Uridine) | GTP + Uridine → GDP + H+ + UMP | cytoplasm | 2.7.1.48 | LEPGO_RS0109400 | -
uridine kinase (ITP:Uridine) | ITP(3-) + Uridine → H+ + IDP(3-) + UMP | cytoplasm | 2.7.1.48 | LEPGO_RS0109400 | -
uridine kinase (UTP:Uridine) | Uridine + UTP → H+ + UDP + UMP | cytoplasm | 2.7.1.48 | LEPGO_RS0109400 | -
uridine kinase (dCTP:Uridine) | dCTP + Uridine → dCDP + H+ + UMP | cytoplasm | 2.7.1.48 | LEPGO_RS0109400 | -
uridine kinase (dUTP:Uridine) | dUTP + Uridine → dUDP + H+ + UMP | cytoplasm | 2.7.1.48 | LEPGO_RS0109400 | -
uridine kinase (dATP:Uridine) | dATP + Uridine → dADP + H+ + UMP | cytoplasm | 2.7.1.48 | LEPGO_RS0109400 | -
uridine kinase (dGTP:Uridine) | dGTP + Uridine → dGDP + H+ + UMP | cytoplasm | 2.7.1.48 | LEPGO_RS0109400 | -
uridine kinase (dTTP:Uridine) | dTTP + Uridine → dTDP + H+ + UMP | cytoplasm | 2.7.1.48 | LEPGO_RS0109400 | -
yUMP synthetase | alpha-D-Ribose 5-phosphate + uracil ⇌ H2O + Pseudouridine 5-phosphate | cytoplasm | 4.2.1.70 | ((LEPGO_RS0105940 or LEPGO_RS0102025) and LEPGO_RS0107975) or ((LEPGO_RS0100165 or LEPGO_RS0105950) and unknown gene and LEPGO_RS0100960 and LEPGO_RS0103870 and unknown gene and LEPGO_RS0104725) | -